Starch and sucrose metabolism in Acinetobacter radioresistens NIPH 2130
Subsystem of AGORA 1.03 Acinetobacter radioresistens NIPH 2130, a genome-scale metabolic model of Acinetobacter radioresistens NIPH 2130. It holds 3 reactions and 3 genes.

- Acetyl-CoA + Maltose <=> Acetyl-maltose + Coenzyme A in the cytosol. maltose O-acetyltransferase (EC 2.3.1.79), encoded by g.31202.CDS.2581.
- D-Glucose 6-phosphate + UDPglucose => proton + alpha,alpha-Trehalose 6-phosphate + UDP in the cytosol. alpha,alpha-trehalose-phosphate synthase (UDP-forming) (EC 2.4.1.15), encoded by g.31202.CDS.2122.
- Water + alpha,alpha-Trehalose 6-phosphate => hydrogenphosphate + Trehalose in the cytosol. trehalose-phosphatase (EC 3.1.3.12), encoded by g.31202.CDS.2816.

Genes: g.31202.CDS.2581, g.31202.CDS.2816, g.31202.CDS.2122